A KEGG organism pathway
Organism: Bordetella sp. J329 (Prokaryotes > Bacteria > Betaproteobacteria > Bordetella)
The steps and any description are KEGG's general ones. This genome's genes are matched to them by orthology.

Reactions:
- D-Mannose 6-phosphate <=> D-Mannose 1-phosphate (R01818, EC 5.4.2.8). Catalysed by phosphomannomutase / phosphoglucomutase: CBF45_02715.
- D-Fructose 1,6-bisphosphate => D-Fructose 6-phosphate. D-Fructose 1,6-bisphosphate + H2O <=> D-Fructose 6-phosphate + Orthophosphate (R00762, EC 3.1.3.11). Catalysed by fructose-1,6-bisphosphatase I: CBF45_04650.
- D-Fructose 1,6-bisphosphate <=> D-Glyceraldehyde 3-phosphate. D-Fructose 1,6-bisphosphate <=> Glycerone phosphate + D-Glyceraldehyde 3-phosphate (R01068, EC 4.1.2.13). Catalysed by fructose-bisphosphate aldolase, class I: CBF45_11985.
- D-Glyceraldehyde 3-phosphate <=> Glycerone phosphate (R01015, EC 5.3.1.1). Catalysed by triosephosphate isomerase (TIM): CBF45_07855.
- D-Fructose 1-phosphate <=> Glycerone phosphate + D-Glyceraldehyde (R02568, EC 4.1.2.13). Catalysed by fructose-bisphosphate aldolase, class I: CBF45_11985.
- D-Mannose => D-Mannose 6-phosphate. Protein N(pi)-phospho-L-histidine + D-Mannose <=> Protein histidine + D-Mannose 6-phosphate (R02630, EC 2.7.1.191). Catalysed by mannose PTS system EIIA component: CBF45_06685.
- Fructan => D-Fructose. Fructan(n+1) + H2O <=> D-Fructose + Fructan(n) (R00879, EC 3.2.1.80). Catalysed by fructan beta-fructosidase: CBF45_14185.
- 2-Dehydro-3-deoxy-L-rhamnonate => 2,4-Diketo-3-deoxy-L-fuconate. 2-Dehydro-3-deoxy-L-rhamnonate + NAD+ <=> 2,4-Diketo-3-deoxy-L-fuconate + NADH + H+ (R11339, EC 1.1.1.401). Catalysed by 2-dehydro-3-deoxy-L-rhamnonate dehydrogenase (NAD+): CBF45_16040.

The pathway described above: Fructose and mannose metabolism - Bordetella sp. J329
KEGG pathway boj00051
Class: Metabolism > Carbohydrate metabolism
